Pathway: ABC transporters - Listeria monocytogenes EGD-e (serotype 1/2a)
KEGG pathway lmo02010
Organism: Listeria monocytogenes EGD-e (serotype 1/2a) (Prokaryotes > Bacteria > Bacilli > Listeria)
Derived from the reference map by orthology, which does not show that the pathway is active here.
Class: Environmental Information Processing > Membrane transport

The ATP-binding cassette (ABC) transporters form one of the largest known protein families, and are widespread in bacteria, archaea, and eukaryotes. They couple ATP hydrolysis to active transport of a wide variety of substrates such as ions, sugars, lipids, sterols, peptides, proteins, and drugs. The structure of a prokaryotic ABC transporter usually consists of three components; typically two integral membrane proteins each having six transmembrane segments, two peripheral proteins that bind and hydrolyze ATP, and a periplasmic (or lipoprotein) substrate-binding protein. Many of the genes for the three components form operons as in fact observed in many bacterial and archaeal genomes. On the other hand, in a typical eukaryotic ABC transporter, the membrane spanning protein and the ATP-binding protein are fused, forming a multi-domain protein with the membrane-spanning domain (MSD) and the nucleotide-binding domain (NBD).

Interactions and regulation (reference wiring, genes placed by orthology):
Orthophosphate is linked to the complex of lmo2495 [pstB]/lmo2496 [pstB] + lmo2497 [pstA] + lmo2498 [pstC] + lmo2499 [pstS] (relation type not given).
L-Glutamine is linked to the complex of lmo0848 [glnQ] + lmo0847 [glnH] (relation type not given).
Teichoic acid is linked to the complex of lmo1075 [tagH] + lmo1074 [tagG] (relation type not given).
Hemine is linked to the complex of lmo2372 [hrtA]/lmo2580 [hrtA] + lmo2371 [hrtB]/lmo2581 [hrtB] (relation type not given).
Spermidine/Putrescine is linked to the complex of lmo0807 [potA] + lmo0808 [potB] + lmo0809 [potC] + lmo0810 [potD] (relation type not given).
Molybdate is linked to the complex of lmo1039 [modC] + lmo1040 [modB] + lmo1041 [modA] (relation type not given).
L-Cystine is linked to the complex of lmo2346 [tcyN] + lmo2347 [tcyM] + lmo2348 [tcyL] + lmo2349 [tcyK] (relation type not given).
Bacitracin is linked to the complex of lmo1747 [bceA]/lmo2114 [bceA] + lmo2115 [bceB]/lmo1746 [bceB] (relation type not given).
L-Arginine/L-Lysine/L-Histidine is linked to the complex of arpJ + lmo2251 [artR] (relation type not given).
Maltose/Maltodextrin is linked to lmo0278 [msmX] (relation type not given).
Betaine/Choline/L-Proline is linked to the complex of gbuA + gbuB + gbuC (relation type not given).
Betaine/Choline/L-Proline is linked to the complex of opuCA/lmo1421 [opuA] + opuCD/opuCB/lmo1422 [opuC] + opuCC/lmo1422 [opuC] (relation type not given).
Galactose oligosaccharide/Cyclomaltodextrin/Maltodextrin is linked to the complex of lmo0278 [msmX] + lmo2123 [ganQ] + lmo2124 [ganP] + lmo2125 [cycB] (relation type not given).
Melibiose/Raffinose/Isomaltotriose is linked to lmo0278 [msmX] (relation type not given).
Mannitol/D-Sorbitol is linked to lmo0278 [msmX] (relation type not given).
D-Methionine is linked to the complex of lmo0284 [metN]/lmo2419 [metN] + lmo0283 [metI]/lmo2418 [metI] + lmo0285 [metQ]/lmo2417 [metQ] (relation type not given).
Sucrose/Maltose/alpha,alpha-Trehalose is linked to lmo0278 [msmX] (relation type not given).
Aldotetraouronic acid is linked to the complex of lmo2008 [lplC] + lmo2009 [lplB] + lmo2007 [lplA] (relation type not given).
Oligopeptide is linked to the complex of lmo2192 [oppF] + lmo2193 [oppD] + lmo2194 [oppC] + lmo2195 [oppB] + lmo2196 [oppA] (relation type not given).
Cellobiose is linked to lmo0278 [msmX] (relation type not given).
alpha-1,5-L-Arabinobiose/alpha-1,5-L-Arabinotriose/alpha-1,5-L-Arabinotetraose is linked to lmo0278 [msmX] (relation type not given).
Chitobiose is linked to lmo0278 [msmX] (relation type not given).
Manganese is linked to the complex of lmo1849 [mntA] + lmo1848 [mntB] + lmo1847 [mntC] (relation type not given).
D-Glucose/D-Mannose is linked to lmo0278 [msmX] (relation type not given).
Adenosine/Inosine/Uridine is linked to the complex of tcsA + lmo1391 [nupC] + lmo1389 [nupA] + lmo1390 [nupB] (relation type not given).
Zinc cation is linked to the complex of zurA/lmo0154 [znuC] + zurM/lmo0155 [znuB] + lmo0153 [znuA]/lmo1671 [znuA] (relation type not given).
Cobalt ion is linked to the complex of cbiQ + lmo1204 [cbiM] + lmo1207 [cbiO] + lmo1205 [cbiN] (relation type not given).
Nickel is linked to the complex of cbiQ + lmo1204 [cbiM] + lmo1207 [cbiO] (relation type not given).
Biotin is linked to lmo0597a [bioY] (relation type not given).
Biotin is linked to the complex of lmo2599 [ecfT]/lmo2634 [ecfT] + cbiO + lmo0597a [bioY] (relation type not given).

Genes:
lmo1041: molybdate ABC transporter substrate-binding protein [K02020]
lmo1040: molybdenum ABC transporter permease [K02018]
lmo1039: ABC transporter ATP-binding protein [K02017; EC 7.3.2.5]
lmo0810: spermidine/putrescine ABC transporter substrate-binding protein [K11069]
lmo0809: spermidine/putrescine ABC transporter permease [K11070]
lmo0808: spermidine/putrescine ABC transporter permease [K11071]
lmo0807: spermidine/putrescine ABC transporter ATP-binding protein [K11072; EC 7.6.2.11]
gbuC (lmo1016): glycine/betaine ABC transporter substrate-binding protein [K02002]
gbuB (lmo1015): glycine/betaine ABC transporter permease [K02001]
gbuA (lmo1014): glycine/betaine ABC transporter ATP-binding protein [K02000; EC 7.6.2.9]
lmo1422: glycine/betaine ABC transporter permease [K05845, K05846]
opuCC (lmo1426): glycine/betaine ABC transporter substrate-binding protein [K05845]
opuCD (lmo1425): glycine/betaine ABC transporter permease [K05846]
opuCB (lmo1427): glycine/betaine ABC transporter permease [K05846]
opuCA (lmo1428): glycine/betaine ABC transporter ATP-binding protein [K05847; EC 7.6.2.9]
lmo1421: glycine/betaine ABC transporter ATP-binding protein [K05847; EC 7.6.2.9]
lmo0278: sugar ABC transporter ATP-binding protein [K10112; EC 7.5.2.-]
lmo2125: sugar ABC transporter substrate-binding protein [K15770]
lmo2124: sugar ABC transporter permease [K15771]
lmo2123: sugar ABC transporter permease [K15772]
lmo2007: hypothetical protein [K17318]
lmo2009: sugar ABC transporter permease [K17319]
lmo2008: ABC transporter permease [K17320]
tcsA (lmo1388): CD4+ T cell-stimulating antigen, lipoprotein [K07335]
lmo1390: ABC transporter permease [K23535]
lmo1391: sugar ABC transporter permease [K23536]
lmo1389: sugar ABC transporter ATP-binding protein [K23537]
lmo2499: phosphate ABC transporter substrate-binding protein [K02040]
lmo2498: phosphate ABC transporter permease [K02037]
lmo2497: phosphate ABC transporter permease [K02038]
lmo2495: phosphate ABC transporter ATP-binding protein [K02036; EC 7.3.2.1]
lmo2496: phosphate ABC transporter ATP-binding protein [K02036; EC 7.3.2.1]
lmo0847: glutamine ABC transporter [K10036, K10037]
lmo0848: amino acid ABC transporter ATP-binding protein [K10038; EC 7.4.2.1]
lmo2349: amino acid ABC transporter substrate-binding protein [K16957]
lmo2348: amino acid ABC transporter permease [K16958]
lmo2347: amino acid ABC transporter permease [K16959]
lmo2346: amino acid ABC transporter ATP-binding protein [K16960; EC 7.4.2.1]
arpJ (lmo2250): amino acid ABC transporter permease [K17077, K23059]
lmo2251: amino acid ABC transporter ATP-binding protein [K23060; EC 7.4.2.1]
lmo0285: lipoprotein [K02073]
lmo2417: ABC transporter substrate-binding protein [K02073]
lmo0283: ABC transporter permease [K02072]
lmo2418: ABC transporter permease [K02072]
lmo0284: ABC transporter ATP-binding protein [K02071]
lmo2419: ABC transporter ATP-binding protein [K02071]
lmo2196: hypothetical protein [K15580]
lmo2195: peptide ABC transporter permease [K15581]
lmo2194: peptide ABC transporter permease [K15582]
lmo2193: peptide ABC transporter ATP-binding protein [K15583]
lmo2192: peptide ABC transporter ATP-binding protein [K10823]
lmo1847: metal ABC transporter [K19975]
lmo1848: metal ABC transporter permease [K19976]
lmo1849: metal ABC transporter ATP-binding protein [K19973; EC 7.2.2.5]
lmo0153: zinc ABC transporter substrate-binding protein [K09815]
lmo1671: ABC transporter [K09815]
lmo0155: zinc ABC transporter permease [K09816]
zurM (lmo1446): metal (zinc) transport protein (ABC transporter, permease) [K09816]
lmo0154: zinc ABC transporter ATP-binding protein [K09817; EC 7.2.2.20]
zurA (lmo1447): metal (zinc) transport protein(ABC transporter, ATP-binding protein) [K09817; EC 7.2.2.20]
lmo1205: cobalamin biosynthesis protein CbiN [K02009]
lmo1204: cobalamin biosynthesis protein CbiM [K02007]
cbiQ (lmo1206): cobalamin biosynthesis protein CbiQ [K02008]
lmo1207: cobalt transporter ATP-binding protein CbiO [K02006]
lmo0597a: hypothetical protein [K03523]
lmo2599: hypothetical protein [K16785]
lmo2634: hypothetical protein [K16785]
cbiO (lmo2601): cobalt ABC transporter ATP-binding protein [K16786; EC 7.-.-.-]
cbiO (lmo2600): cobalt ABC transporter ATP-binding subunit [K16787; EC 7.-.-.-]
lmo0987: CylB protein [K11051]
lmo0986: antibiotic ABC transporter ATP-binding protein [K11050]
lmo1074: teichoic acid translocation permease TagG [K09692]
lmo1075: teichoic acid ABC transporter ATP-binding protein [K09693; EC 7.5.2.4]
lmo2371: ABC transporter permease [K09813]
lmo2581: hypothetical protein [K09813]
lmo2372: ABC transporter ATP-binding protein [K09814; EC 7.6.2.-]
lmo2580: ABC transporter ATP-binding protein [K09814; EC 7.6.2.-]
lmo2115: ABC transporter permease [K11632]
lmo1746: ABC transporter permease [K11632]
lmo1747: ABC transporter ATP-binding protein [K11631]
lmo2114: ABC transporter ATP-binding protein [K11631]
ftsX (lmo2506): cell division protein FtsX [K09811]
ftsE (lmo2507): cell division protein FtsE [K09812]
lmo2239: hypothetical protein [K16919]
lmo2768: hypothetical protein [K16919]
lmo2240: ABC transporter ATP-binding protein [K16921]
lmo2769: ABC transporter ATP-binding protein [K16921]
lmo1652: ABC transporter ATP-binding protein [K18889]
lmo0108: ABC transporter ATP-binding protein [K18889]
lmo0107: ABC transporter ATP-binding protein [K18890]
lmo1651: ABC transporter ATP-binding protein [K18890]
lmo2745: ABC transporter ATP-binding protein [K18104; EC 7.6.2.2]
lmo2751: ABC transporter ATP-binding protein [K18891]
lmo2752: ABC transporter ATP-binding protein [K18892]
lmo0607: ABC transporter ATP-binding protein [K18887]
lmo0608: ABC transporter ATP-binding protein [K18888]
cydD (lmo2715): ABC transporter ATP-binding protein [K16012]
cydC (lmo2716): ABC transporter [K16013]
lmo0919: antibiotic ABC transporter ATP-binding protein [K18231]
